# Cardiolipin Biosynthesis CL(18:2(9Z,12Z)/20:5(5Z,8Z,11Z,14Z,17Z)/18:2(9Z,12Z)/18:4(6Z,9Z,12Z,15Z)) (SMP0218375)

Organism: Homo sapiens
Category: Metabolite Pathway / Metabolic

## Description
Cardiolipin (CL) is an important component of the inner mitochondrial membrane where it constitutes about 20% of the total lipid composition. It is essential for the optimal function of numerous enzymes that are involved in mitochondrial energy metabolism (Wikipedia). Cardiolipin biosynthesis occurs mainly in the mitochondria, but there also exists an alternative synthesis route for CDP-diacylglycerol that takes place in the endoplasmic reticulum. This second route may supplement this pathway. All membrane-localized enzymes are coloured dark green in the image. First, dihydroxyacetone phosphate (or glycerone phosphate) from glycolysis is used by the cytosolic enzyme glycerol-3-phosphate dehydrogenase [NAD(+)] to synthesize sn-glycerol 3-phosphate. Second, the mitochondrial outer membrane enzyme glycerol-3-phosphate acyltransferase esterifies an acyl-group to the sn-1 position of sn-glycerol 3-phosphate to form 1-acyl-sn-glycerol 3-phosphate (lysophosphatidic acid or LPA). Third, the enzyme 1-acyl-sn-glycerol-3-phosphate acyltransferase converts LPA into phosphatidic acid (PA or 1,2-diacyl-sn-glycerol 3-phosphate) by esterifying an acyl-group to the sn-2 position of the glycerol backbone. PA is then transferred to the inner mitochondrial membrane to continue cardiolipin synthesis. Fourth, magnesium-dependent phosphatidate cytidylyltransferase catalyzes the conversion of PA into CDP-diacylglycerol. Fifth, CDP-diacylglycerol--glycerol-3-phosphate 3-phosphatidyltransferase synthesizes phosphatidylglycerophosphate (PGP). Sixth, phosphatidylglycerophosphatase and protein-tyrosine phosphatase dephosphorylates PGP to form phosphatidylglycerol (PG). Last, cardiolipin synthase catalyzes the synthesis of cardiolipin by transferring a phosphatidyl group from a second CDP-diacylglycerol to PG. It requires a divalent metal cation cofactor.

## References
PMID 16678169, PMID 21173190, PMID 22409430, PMID 16460752, PMID 24549054, PMID 7772607, PMID 14702039, PMID 17974005